One subsystem of AGORA2 Escherichia coli KTE240, a genome-scale metabolic model of Escherichia coli KTE240, version 2.01: 3 reactions and 2 genes.

reaction | equation | compartment | EC | gene rule | PMID
3-Hydroxy-OPC4-CoA :NAD+ Oxidoreductase | 3-Hydroxy-OPC4-CoA + Nicotinamide adenine dinucleotide <-> 3-Oxo-OPC4-CoA + proton + Nicotinamide adenine dinucleotide - reduced | cytosol | - | A19A_RS02855 or A19A_RS10480 | -
3-Hydroxy-OPC6-CoA:NAD+ Oxidoreductase | 3-Hydroxy-OPC6-CoA + Nicotinamide adenine dinucleotide <-> 3-Oxo-OPC6-CoA + proton + Nicotinamide adenine dinucleotide - reduced | cytosol | - | A19A_RS02855 or A19A_RS10480 | -
3-Hydroxy-OPC8-CoA:NAD+ Oxidoreductase | 3-Hydroxy-OPC8-CoA + Nicotinamide adenine dinucleotide <-> 3-Oxo-OPC8-CoA + proton + Nicotinamide adenine dinucleotide - reduced | cytosol | - | A19A_RS10480 or A19A_RS02855 | -

Subsystem: Fatty acid biosynthesis